Butanoate metabolism in Clostridium perfringens F262
Subsystem of AGORA2 Clostridium perfringens F262, a genome-scale metabolic model of Clostridium perfringens F262, version 2.01. It holds 9 reactions and 9 genes.

reaction | equation | compartment | EC | gene rule | PMID
4HBNOX: 4-Hydroxybutanoate:NAD+ oxidoreductase | 4-Hydroxybutanoate + NAD+ <-> H+ + NADH + Succinic semialdehyde | cytosol | 1.1.1.61 | HA1_RS02645 or WP_003480253.1 | -
AAHL: Acetoacetate hydro-lyase | Acetoacetate <-> 3-Butynoate + H2O | cytosol | - | I6G60_RS10780 [WP_003451934.1] | -
ACOAD1i: acyl-CoA dehydrogenase (butanoyl-CoA) | crotonoyl-CoA(4-) + H+ + NADH -> Butanoyl-CoA + NAD+ | cytosol | - | HA1_RS00500 or HA1_RS13170 | -
BTCOADH: Conversion of crotonoyl-CoA to butyryl-CoA by Bcd-Etf complex | crotonoyl-CoA(4-) + Oxidized ferredoxin + 2 H+ + 2 NADH <-> Butanoyl-CoA + Reduced ferredoxin + 2 NAD+ | cytosol | - | - | -
PBUTT: Phosphate butyryltransferase (EC 2.3.1.19) | Butanoyl-CoA + phosphate <-> Butanoyl phosphate + CoA | cytosol | 2.3.1.19 | - | -
BUTKr: Butyrate kinase, reversible | ATP + Butyrate <-> ADP + Butanoyl phosphate | cytosol | 2.7.2.7 | buk [WP_003454444.1] or HA1_RS13450 | -
FDNADOX_H: Ferredoxin:NAD oxidoreductase, generating a proton motive force | Reduced ferredoxin [cytosol] + NAD+ [cytosol] <-> Oxidized ferredoxin [cytosol] + H+ [extracellular space] + NADH [cytosol] | several | 1.18.1.3 | - | -
PHPB2i: acetoacetyl-CoA reductase reversible | Acetoacetyl-CoA + H+ + NADPH -> (S)-3-hydroxybutanoyl-CoA(4-) + NADP+ | cytosol | - | (HA1_RS13155 or WP_003482295.1) or (HA1_RS13155 or WP_003482295.1) | -
3HBCOAE: (S)-3-Hydroxybutanoyl-coa[c] 3-epimerase | (S)-3-hydroxybutanoyl-CoA(4-) <-> (R)-3-hydroxybutanoyl-CoA(4-) | cytosol | 5.1.2.3 | - | -